Path2Models BMID000000142201: Alanine, aspartate and glutamate metabolism
Organism: Thioflavicoccus mobilis 8321
26 reactions and 23 genes.
The model assigns no subsystems; reactions are grouped by the KEGG pathway of their KEGG reaction, so a group may be only a fragment of its pathway. Arrows are two-way because the pipeline did not curate directions.

reaction | equation | compartment | EC | gene rule | PMID
MNXR55597_i: 5-phosphoribosylamine:diphosphate phospho-alpha-D-ribosyltransferase (glutamate-amidating) | H2O + L-glutamine zwitterion + 5-phosphoribosyl diphosphate <=> diphosphate(3-) + 5-phosphonato-D-ribosylaminium(1-) + L-glutamate | intracellular | 2.4.2.14 | Thimo_2643 | -
MNXR33037_i: hydrogen-carbonate:L-glutamine amido-ligase (ADP-forming, carbamate-phosphorylating) | H2O + 2 ATP + L-glutamine zwitterion + bicarbonate <=> 2 H(+) + carbamoyl phosphate(2-) + 2 ADP + L-glutamate + phosphate | intracellular | 6.3.5.5 | Thimo_0297 or Thimo_0298 | -
MNXR856_i: carbamoyl-phosphate:L-aspartate carbamoyltransferase | H(+) + N-carbamoyl-L-aspartate(2-) + phosphate <=> carbamoyl phosphate(2-) + L-aspartate(1-) | intracellular | 2.1.3.2 | Thimo_2556 | -
MNXR54990_i: IMP:L-aspartate ligase (GDP-forming) | H(+) + IMP(2-) + L-aspartate(1-) + GTP <=> 2 H(+) + GDP(2-) + N(6)-(1,2-dicarboxylatoethyl)-AMP(4-) + phosphate | intracellular | 6.3.4.4 | Thimo_2386 | -
MNXR514_i: N6-(1,2-dicarboxyethyl)AMP AMP-lyase (fumarate-forming) | AMP + fumarate(2-) <=> N(6)-(1,2-dicarboxylatoethyl)-AMP(4-) | intracellular | 4.3.2.2 | Thimo_1468 | -
MNXR33036_i: L-aspartate:L-glutamine amido-ligase (AMP-forming) | H2O + ATP + L-glutamine zwitterion + L-aspartate(1-) <=> H(+) + diphosphate(3-) + AMP + L-asparagine zwitterion + L-glutamate | intracellular | 6.3.5.4 | Thimo_0992 or Thimo_1801 or Thimo_3334 or Thimo_3589 or Thimo_0090 or Thimo_0091 | -
MNXR844_i: L-aspartate:ammonia ligase (AMP-forming) | H(+) + diphosphate(3-) + AMP + L-asparagine zwitterion <=> NH4(+) + ATP + L-aspartate(1-) | intracellular | 6.3.1.1, 6.3.5.4 | Thimo_0992 or Thimo_1801 or Thimo_3334 or Thimo_3589 | -
MNXR863_i: L-Aspartic acid:oxygen oxidoreductase (deaminating) | H2O + dioxygen + L-aspartate(1-) <=> NH4(+) + hydrogen peroxide + oxaloacetate | intracellular | 1.4.3.15, 1.4.3.16, 1.4.3.2 | Thimo_2006 | -
MNXR621_i: L-Alanine:NAD+ oxidoreductase (deaminating) | H2O + L-alanine zwitterion + NAD(+) <=> H(+) + NADH(2-) + NH4(+) + pyruvate | intracellular | 1.4.1.1 | Thimo_3040 or Thimo_2218 | -
MNXR4909_i: Succinate-semialdehyde:NAD+ oxidoreductase | 2 H(+) + NADH(2-) + succinate(2-) <=> 4-oxobutanoate + H2O + NAD(+) | intracellular | 1.2.1.16, 1.2.1.24 | Thimo_1234 | -
MNXR31608_i: L-glutamate:NAD+ oxidoreductase (transaminating) | H(+) + NADH(2-) + 2-oxoglutarate + L-glutamine zwitterion <=> NAD(+) + 2 L-glutamate | intracellular | 1.4.1.14 | Thimo_0090 or Thimo_0091 or Thimo_1818 or Thimo_0992 or Thimo_1801 or Thimo_3334 or Thimo_3589 | -
MNXR32641_i: L-Aspartate:2-oxoglutarate aminotransferase | oxaloacetate + L-glutamate <=> 2-oxoglutarate + L-aspartate(1-) | intracellular | 2.6.1.1 | Thimo_1818 | -
MNXR31609_i: L-Glutamate:NADP+ oxidoreductase (transaminating) | H(+) + 2-oxoglutarate + L-glutamine zwitterion + NADPH <=> NADP(+) + 2 L-glutamate | intracellular | 1.4.1.13 | Thimo_0090 or Thimo_0091 or Thimo_1818 or Thimo_0992 or Thimo_1801 or Thimo_3334 or Thimo_3589 | -
MNXR31600_i: L-glutamate 1-carboxy-lyase (4-aminobutanoate-forming) | H(+) + L-glutamate <=> CO(2) + 4-aminobutanoate | intracellular | 4.1.1.15, 4.1.1.19 | Thimo_1405 | -
MNXR32767_i: L-Glutamate:ammonia ligase (ADP-forming) | H(+) + L-glutamine zwitterion + ADP + phosphate <=> NH4(+) + ATP + L-glutamate | intracellular | 6.3.1.2 | Thimo_3682 | -
MNXR37162_i: L-glutamine:D-fructose-6-phosphate isomerase (deaminating) | L-glutamine zwitterion + beta-D-fructofuranose 6-phosphate(2-) <=> 2-ammonio-2-deoxy-D-glucopyranose 6-phosphate(1-) + L-glutamate | intracellular | 2.6.1.16 | Thimo_1174 or Thimo_1378 | -
MNXR32746_i: L-Glutamine amidohydrolase | H2O + L-glutamine zwitterion <=> NH4(+) + L-glutamate | intracellular | 1.4.1.13, 1.4.7.1, 3.5.1.2, 3.5.1.38, 4.3.3.6, 6.3.5.4, 6.3.5.5 | Thimo_3682 | -
MNXR32818_i: L-glutamate:NAD+ oxidoreductase (deaminating) | H2O + NAD(+) + L-glutamate <=> H(+) + NADH(2-) + NH4(+) + 2-oxoglutarate | intracellular | 1.4.1.2, 1.4.1.3, 1.4.1.4 | Thimo_0090 or Thimo_0091 or Thimo_1818 | -
MNXR33333_i: L-Glutamate:NADP+ oxidoreductase (deaminating) | H2O + NADP(+) + L-glutamate <=> H(+) + NH4(+) + 2-oxoglutarate + NADPH | intracellular | 1.4.1.13, 1.4.1.2, 1.4.1.3, 1.4.1.4 | Thimo_0090 or Thimo_0091 or Thimo_1818 | -
MNXR32635_i: L-Alanine:2-oxoglutarate aminotransferase | pyruvate + L-glutamate <=> 2-oxoglutarate + L-alanine zwitterion | intracellular | 2.6.1.2 | Thimo_2218 or Thimo_3040 or Thimo_1818 | -
MNXR574_i: L-Alanine:glyoxylate aminotransferase | pyruvate + glycine <=> L-alanine zwitterion + glyoxylate | intracellular | 2.6.1.44 | Thimo_2218 or Thimo_3040 | -
MNXR14595_i: L-alanine:oxaloacetate aminotransferase | pyruvate + L-aspartate(1-) <=> L-alanine zwitterion + oxaloacetate | intracellular | 2.6.1.12 | Thimo_2218 or Thimo_3040 | -
MNXR842_i: L-Asparagine amidohydrolase | NH4(+) + L-aspartate(1-) <=> L-asparagine zwitterion + H2O | intracellular | 3.5.1.1, 3.5.1.38, 3.5.5.4 | Thimo_0992 or Thimo_1801 or Thimo_3334 or Thimo_3589 | -
MNXR4910_i: Succinate-semialdehyde:NADP+ oxidoreductase | 2 H(+) + succinate(2-) + NADPH <=> 4-oxobutanoate + H2O + NADP(+) | intracellular | 1.2.1.16, 1.2.1.79 | Thimo_1234 | -
MNXR783_i: L-Citrulline:L-aspartate ligase (AMP-forming) | H(+) + diphosphate(3-) + AMP + (N(omega)-L-arginino)succinate(1-) <=> L-citrulline zwitterion + ATP + L-aspartate(1-) | intracellular | 6.3.4.5 | Thimo_1695 | -
MNXR782_i: 2-(Nomega-L-arginino)succinate arginine-lyase (fumarate-forming) | L-argininium(1+) + fumarate(2-) <=> (N(omega)-L-arginino)succinate(1-) | intracellular | 4.3.2.1 | Thimo_1071 | -